Methylglyoxal Metabolism in an organism or community that the file does not name
Subsystem of ModelinRefCondition_db4p (SystemsBioinformatics/cbmpy), a genome-scale metabolic model of an organism or community that the file does not name. It holds 3 reactions.
The model file names no subsystems; reactions are grouped by the subsystem or pathway that their identifiers have in BiGG, VMH, KEGG or MetaCyc, so a group may be only a fragment of its pathway.

1. methylglyoxal synthase, EC 4.2.3.3
   Dihydroxyacetone phosphate -> Phosphate + Methylglyoxal  (cytosol)

2. lactoylglutathione lyase, EC 4.4.1.5
   Reduced glutathione + Methylglyoxal <-> (R)-S-Lactoylglutathione  (cytosol)

3. hydroxyacylglutathione hydrolase, EC 3.1.2.6
   H2O + (R)-S-Lactoylglutathione -> H+ + Reduced glutathione + D-Lactate  (cytosol)